S-adenosyl-L-methionine salvage I in an organism or community that the file does not name
Subsystem of akk_GCF_018847015.1 (Zhangjyfree/fast-mic-manuscript), a genome-scale metabolic model of an organism or community that the file does not name. It holds 4 reactions and 2 genes.

1. 5-Methyltetrahydropteroyltri-L-glutamate:L-homocysteine S-methyltransferase, EC 2.1.1.14
   Homocysteine + 5-Methyltetrahydropteroyltri-L-glutamate => L-Methionine + Tetrahydropteroyltri-L-glutamate  (cytosol)

2. ATP:L-methionine S-adenosyltransferase, EC 2.5.1.6
   H2O + ATP + L-Methionine => PPi + Phosphate + H+ + S-Adenosyl-L-methionine  (cytosol)
   Genes: NZ_CP072018_1_1240

3. 5-methyltetrahydropteroyltri-L-glutamate:L-selenohomocysteine Se-methyltransferase, EC 2.1.1.13
   5-Methyltetrahydropteroyltri-L-glutamate + Selenohomocysteine <=> Tetrahydropteroyltri-L-glutamate + Selenomethionine  (cytosol)
   Genes: NZ_CP072018_1_2357

4. ATP:L-selenomethione S-adenosyltransferase, EC 2.5.1.6
   H2O + ATP + Selenomethionine => PPi + Phosphate + H+ + Se-Adenosylselenomethionine  (cytosol)
   Genes: NZ_CP072018_1_1240

Genes: NZ_CP072018_1_1240, NZ_CP072018_1_2357